purine deoxyribonucleosides salvage in an organism or community that the file does not name
Subsystem of bin_006 (David-Lee86/min-com-choc), a genome-scale metabolic model of an organism or community that the file does not name. It holds 6 reactions and 2 genes.

1. deoxynucleoside kinase (DEOXYGUANOSINE-KINASE-RXN)
   2'-deoxyguanosine + ATP => H+ + dGMP + ADP  (cytosol)
   Genes: bin_006_contig54_58618_59241_+

2. ATP:(d)GMP phosphotransferase (GMKALT-RXN)
   ATP + dGMP <=> ADP + dGDP  (cytosol)

3. ATP:nucleoside-diphosphate phosphatransferase (DGDPKIN-RXN)
   ATP + dGDP => ADP + dGTP  (cytosol)
   Genes: bin_006_contig52_112434_112865_-

4. deoxynucleoside kinase (DEOXYADENOSINE-KINASE-RXN)
   2'-deoxyadenosine + ATP => H+ + dAMP + ADP  (cytosol)
   Genes: bin_006_contig54_58618_59241_+

5. ATP:AMP phosphotransferase (DEOXYADENYLATE-KINASE-RXN)
   ATP + dAMP => ADP + dADP  (cytosol)

6. ATP:nucleoside-diphosphate phosphatransferase (DADPKIN-RXN)
   ATP + dADP => ADP + dATP  (cytosol)
   Genes: bin_006_contig52_112434_112865_-